iEZ481_Citrat-MOPS (JuBiotech/Supplement_to_Heinzel_et_al._MaxEnt_2024): Folate Metabolism
Organism: an organism or community that the file does not name
7 reactions and 7 genes.

- ala-L → kapa in the cytoplasm. bioF, encoded by bioF.
- amet + kapa → ahcys + dann in the cytoplasm. bioA, encoded by bioA.
- h + nadh + mlthf → nad + 5mthf in the cytoplasm. 5,10-methylenetetrahydrofolate reductase (NADH) (EC 1.5.1.20), encoded by MTHFR2.
- nadp + mlthf ⇌ nadph + methf in the cytoplasm. folD2, encoded by folD2.
- h2o + methf ⇌ 10fthf in the cytoplasm. folD1, encoded by folD1.
- h2o + 10fthf → for + thf in the cytoplasm. Formyltetrahydrofolate deformylase (EC 3.5.1.10), encoded by FTHFD.
- h + nadph + methf ⇌ nadp + mlthf in the cytoplasm. metF, encoded by metF.

Genes: MTHFR2, folD2, FTHFD, folD1, metF, bioF, bioA